Path2Models BMID000000140932: Reactions with no subsystem (part 9 of 9)
Organism: Niastella koreensis (strain DSM 17620 / KACC 11465 / GR20-10)
992 reactions and 898 genes.

- a 23S rRNA pseudouridine955/2504/2580 <-> a 23S rRNA uridine955/2504/2580 in the intracellular. MNXR21745_i (EC 5.4.99.24), encoded by MetaCyc_GHC3_4469_MONOMER or MetaCyc_GHC3_6699_MONOMER.
- cyclic- 3,4-O-oxalyl-L-threonate <-> cyclic-2,3-O-oxalyl-L-threonate in the intracellular. MNXR22400_i, no gene assigned.
- a 23S rRNA pseudouridine2604 <-> a uridine2604 in 23S rRNA in the intracellular. MNXR9198_i (EC 5.4.99.21), encoded by MetaCyc_GHC3_4469_MONOMER or MetaCyc_GHC3_6699_MONOMER.
- a 23S rRNA pseudouridine1911/1915/1917 <-> a 23S rRNA uridine1911/1915/1917 in the intracellular. MNXR21744_i (EC 5.4.99.23), encoded by MetaCyc_GHC3_4469_MONOMER or MetaCyc_GHC3_6699_MONOMER.
- ATP + double-stranded DNA <-> a negatively supercoiled DNA + ADP + phosphate in the intracellular. MNXR61838_i (EC 5.99.1.3), encoded by MetaCyc_GHC3_2083_MONOMER or MetaCyc_GHC3_5818_MONOMER.
- a negatively supercoiled DNA <-> a relaxed DNA in the intracellular. MNXR20040_i (EC 5.99.1.2), encoded by MetaCyc_GHC3_896_MONOMER or MetaCyc_GHC3_1632_MONOMER or MetaCyc_GHC3_3751_MONOMER or MetaCyc_GHC3_5910_MONOMER.
- putrescine + spermidine(3+) <-> sym-homospermidinium(3+) + propane-1,3-diamine in the intracellular. Spermidine:putrescine 4-aminobutyltransferase (propane-1,3-diamine-forming) (EC 2.5.1.44, 2.5.1.45), encoded by MetaCyc_GHC3_6647_MONOMER.
- cholest-4-en-3-one <-> cholest-5-en-3-one in the intracellular. MNXR22310_i (EC 5.3.3.1), encoded by MetaCyc_GHC3_5416_MONOMER.
- (S)-methylmalonyl-CoA <-> (R)-methylmalonyl-CoA in the intracellular. MNXR62032_i (EC 5.1.99.1), encoded by MetaCyc_GHC3_5698_MONOMER.
- 3-oxo-24-ethyl-cholest-5-ene <-> 3-oxo-24-ethyl-cholest-4-ene in the intracellular. MNXR22368_i (EC 5.3.3.1), no gene assigned.
- beta-L-rhamnopyranose <-> alpha-L-rhamnopyranose in the intracellular. MNXR24256_i (EC 5.1.3.-, 5.1.3.n3), encoded by MetaCyc_GHC3_3694_MONOMER.
- H(+) + L-xylulose 5-phosphate(2-) + ADP <-> L(or D)-ribulose + ATP in the intracellular. MNXR62122_i (EC 2.7.1.16), encoded by MetaCyc_GHC3_3671_MONOMER.
- H(+) + ADP + L-ribulose 5-phosphate(2-) <-> ATP + L-ribulose in the intracellular. MNXR5448_i (EC 2.7.1.16), no gene assigned.
- L-ribulose <-> L-arabinopyranose in the intracellular. MNXR5440_i (EC 5.3.1.4), encoded by MetaCyc_GHC3_718_MONOMER or MetaCyc_GHC3_3673_MONOMER.
- H2O + adenosylcobalamin 5'-phosphate <-> adenosylcobalamin + phosphate in the intracellular. MNXR9339_i (EC 3.1.3.73), encoded by MetaCyc_GHC3_3547_MONOMER.
- a D-5-monosubstituted hydantoin <-> an L-5-monosubstituted hydantoin in the intracellular. D-5-monosubstituted-hydantoin racemase (EC 5.1.99.5), encoded by MetaCyc_GHC3_3622_MONOMER.
- L-5-benzyl-hydantoin <-> D-5-benzyl-hydantoin in the intracellular. MNXR63743_i, encoded by MetaCyc_GHC3_3622_MONOMER.
- H2O + a glycopeptide-D-mannosyl-N4-(N-acetyl-D-glucosaminyl)2-asparagine <-> a glycopeptide-D-mannosyl-N4-N-acetyl-D-glucosamine + N-acetyl-D-glucosamine-asparagine in the intracellular. MNXR61732_i (EC 3.2.1.96), encoded by MetaCyc_GHC3_5566_MONOMER.
- ATP + cob(I)yrinate a,c-diamide <-> adenosylcob(III)yrinate a,c-diamide + triphosphate(4-) in the intracellular. MNXR62102_i (EC 2.5.1.17), encoded by MetaCyc_GHC3_5536_MONOMER.
- H2O + N-acetyl-α-D-glucosaminyl-[glycoprotein] <-> N-acetyl-alpha-D-galactosamine + MNXM39799_i in the intracellular. MNXR61710_i (EC 3.2.1.49), encoded by MetaCyc_GHC3_1552_MONOMER or MetaCyc_GHC3_3530_MONOMER.
- H(+) + N-carbamoylglycine <-> hydantoin + H2O in the intracellular. MNXR10991_i (EC 3.5.2.2), encoded by MetaCyc_GHC3_462_MONOMER.
- H2O + salicyl-6-hydroxy-2-cyclohexene-on-oyl <-> H(+) + salicyl alcohol + 6-hydroxy-2-cyclohexen-one-carboxylate in the intracellular. MNXR22021_i (EC 3.1.1.1), encoded by MetaCyc_GHC3_790_MONOMER or MetaCyc_GHC3_2431_MONOMER or MetaCyc_GHC3_2491_MONOMER or MetaCyc_GHC3_5018_MONOMER or MetaCyc_GHC3_5518_MONOMER.
- H2O + benzyl-6-hydroxy-2-cyclohexene-on-oyl <-> H(+) + benzyl alcohol + 6-hydroxy-2-cyclohexen-one-carboxylate in the intracellular. MNXR22022_i (EC 3.1.1.1), encoded by MetaCyc_GHC3_790_MONOMER or MetaCyc_GHC3_2431_MONOMER or MetaCyc_GHC3_2491_MONOMER or MetaCyc_GHC3_5018_MONOMER or MetaCyc_GHC3_5518_MONOMER.
- 5'-deoxy-5'-fluoroadenosine + phosphate <-> 5-fluoro-5-deoxy-D-ribose-1-phosphate + adenine in the intracellular. MNXR21687_i (EC 2.4.2.1), encoded by MetaCyc_GHC3_385_MONOMER.
- 5'-chloro-5'-deoxyadenosine + phosphate <-> 5-chloro-5-deoxyribose 1-phosphate + adenine in the intracellular. MNXR21667_i (EC 2.4.2.1), encoded by MetaCyc_GHC3_385_MONOMER.
- H(+) + a purine diphosphate + adenosylcobinamide phosphate(1-) <-> a purine triphosphate + adenosylcobinamide in the intracellular. MNXR61609_i (EC 2.7.1.156), encoded by MetaCyc_GHC3_6917_MONOMER.
- H(+) + H2O + guanidine + (S)-1-pyrroline-5-carboxylate <-> H(+) + N(omega)-hydroxyarginine in the intracellular. MNXR9565_i (EC 1.14.11.34), no gene assigned.
- alpha-lactose <-> beta-(1->6)-galactobiose in the intracellular. MNXR63914_i (EC 3.2.1.-), encoded by MetaCyc_GHC3_2392_MONOMER or MetaCyc_GHC3_2404_MONOMER or MetaCyc_GHC3_2407_MONOMER or MetaCyc_GHC3_2835_MONOMER or MetaCyc_GHC3_3637_MONOMER or MetaCyc_GHC3_3647_MONOMER or MetaCyc_GHC3_3650_MONOMER or MetaCyc_GHC3_4158_MONOMER or MetaCyc_GHC3_5432_MONOMER.
- H(+) + GMP(3-) + adenosylcobalamin 5'-phosphate <-> adenosylcobinamide-GDP + alpha-ribazole 5'-phosphate(2-) in the intracellular. MNXR11325_i (EC 2.7.8.26), encoded by MetaCyc_GHC3_6914_MONOMER.
- H2O + a (1→4)-β-D-xylan <-> xylotetraose in the intracellular. MNXR61727_i (EC 3.2.1.8), encoded by MetaCyc_GHC3_755_MONOMER or MetaCyc_GHC3_2437_MONOMER or MetaCyc_GHC3_2466_MONOMER or MetaCyc_GHC3_2676_MONOMER or MetaCyc_GHC3_5364_MONOMER.
- H2O + xylotetraose <-> beta-D-xylose in the intracellular. MNXR61705_i (EC 3.2.1.37), encoded by MetaCyc_GHC3_2395_MONOMER or MetaCyc_GHC3_2453_MONOMER or MetaCyc_GHC3_2459_MONOMER or MetaCyc_GHC3_2850_MONOMER or MetaCyc_GHC3_2871_MONOMER or MetaCyc_GHC3_2920_MONOMER or MetaCyc_GHC3_3679_MONOMER or MetaCyc_GHC3_5362_MONOMER.
- D-galacturonate <-> D-tagaturonate in the intracellular. MNXR2850_i (EC 5.3.1.12), encoded by MetaCyc_GHC3_5353_MONOMER.
- 10-formyltetrahydrofolate-4a-carbinolamine: C20H21N7O8 <-> q-10-formyldihydrofolate: C20H19N7O7 + H2O in the intracellular. RXN-13908, encoded by MetaCyc_GHC3_6502_MONOMER.
- an N-acyl-D-mannosamine <-> an N-acyl-D-glucosamine in the intracellular. MNXR20571_i (EC 5.1.3.8), encoded by MetaCyc_GHC3_4430_MONOMER or MetaCyc_GHC3_5298_MONOMER.
- alginate <-> an oligosaccharides with 4-deoxy-α-D-gluc-4-enuronosyl end in the intracellular. MNXR62753_i (EC 4.2.2.3), encoded by MetaCyc_GHC3_4141_MONOMER or MetaCyc_GHC3_5278_MONOMER or MetaCyc_GHC3_5282_MONOMER.
- 4-deoxy-β-L-threo-hex-4-enopyranuronose <-> an oligosaccharides with 4-deoxy-α-D-gluc-4-enuronosyl end in the intracellular. MNXR62754_i, no gene assigned.
- alginate <-> oligosaccharides with 4-deoxy-α-L-erythro-hex-4-enopyranuronosyl end in the intracellular. MNXR61833_i (EC 4.2.2.3), encoded by MetaCyc_GHC3_4141_MONOMER or MetaCyc_GHC3_5278_MONOMER or MetaCyc_GHC3_5282_MONOMER.
- H2O + Asn-tRNA(Asn) <-> 2 H(+) + L-asparagine zwitterion + tRNA(Asn) in the intracellular. MNXR62606_i (EC 3.1.1.29), encoded by MetaCyc_GHC3_184_MONOMER.
- H2O + N-substituted aminoacyl-tRNA <-> an N-substituted amino acid + polynucleotide in the intracellular. MNXR61873_i (EC 3.1.1.29), encoded by MetaCyc_GHC3_184_MONOMER.
- Leu-tRNA(Leu) + protein polypeptide chain <-> L-leucyl-protein + polynucleotide in the intracellular. L-Leucyl-tRNA:protein leucyltransferase (EC 2.3.2.6), encoded by MetaCyc_GHC3_3026_MONOMER.
- H(+) + N-acetyl-D-glucosamine 6-phosphate + ADP <-> N-acetyl-beta-D-glucosamine + ATP in the intracellular. MNXR20567_i (EC 2.7.1.59), encoded by MetaCyc_GHC3_6419_MONOMER.
- N-acetyl-beta-D-glucosamine + 1,6-anhydro-N-acetyl-beta-muramate <-> N-acetyl-β-D-glucosamine(anhydrous)-N-acetylmuramate + H2O in the intracellular. MNXR63890_i (EC 3.2.1.52), encoded by MetaCyc_GHC3_3995_MONOMER or MetaCyc_GHC3_4411_MONOMER or MetaCyc_GHC3_6712_MONOMER or MetaCyc_GHC3_7342_MONOMER.
- GlcNAc-1,6-anhMurNAc-L-Ala-γ-D-Glu-DAP-D-Ala + H2O <-> N-acetyl-β-D-glucosamine(anhydrous)-N-acetylmuramate + L-alanyl-gamma-D-glutamyl-meso-diaminopimelate-D-alanine in the intracellular. MNXR24228_i (EC 3.5.1.28), encoded by MetaCyc_GHC3_2122_MONOMER or MetaCyc_GHC3_2654_MONOMER or MetaCyc_GHC3_5061_MONOMER or MetaCyc_GHC3_6789_MONOMER.
- H2O + 5-chloro-4-hydroxy-2-oxopentanoate <-> 5-chloro-5-deoxy-D-ribonate in the intracellular. MNXR21669_i (EC 4.2.1.-), encoded by MetaCyc_GHC3_104_MONOMER or MetaCyc_GHC3_2866_MONOMER.
- a tRNA pseudouridine38-40 <-> a tRNA uridine38-40 in the intracellular. MNXR48354_i (EC 5.4.99.12), encoded by MetaCyc_GHC3_2030_MONOMER or MetaCyc_GHC3_5192_MONOMER.
- peptidylproline (ω = 180) <-> peptidylproline (ω = 0) in the intracellular. MNXR49336_i (EC 5.2.1.8), encoded by MetaCyc_GHC3_1033_MONOMER or MetaCyc_GHC3_2039_MONOMER or MetaCyc_GHC3_2051_MONOMER or MetaCyc_GHC3_4400_MONOMER or MetaCyc_GHC3_4619_MONOMER or MetaCyc_GHC3_4671_MONOMER or MetaCyc_GHC3_5810_MONOMER or MetaCyc_GHC3_5927_MONOMER or MetaCyc_GHC3_6150_MONOMER or MetaCyc_GHC3_6161_MONOMER or MetaCyc_GHC3_6408_MONOMER.
- N(6)-acetyl-L-lysine zwitterion + a deacetylated histone <-> an acetylated histone in the intracellular. MNXR19964_i (EC 3.5.1.98), encoded by MetaCyc_GHC3_5148_MONOMER.
- a cis-Δ3-decenoyl-[acp] <-> a trans-Δ2-decenoyl-[acp] in the intracellular. MNXR20037_i (EC 5.3.3.14), no gene assigned.
- H(+) + a kanamycin-3-phosphate + ADP <-> kanamycins + ATP in the intracellular. MNXR20475_i (EC 2.7.1.95), encoded by MetaCyc_GHC3_3668_MONOMER or MetaCyc_GHC3_5126_MONOMER.
- ADP + single-stranded DNA + phosphate <-> a supercoiled duplex DNA + ATP in the intracellular. MNXR63871_i, encoded by MetaCyc_GHC3_4861_MONOMER or MetaCyc_GHC3_6079_MONOMER or MetaCyc_GHC3_6340_MONOMER or MetaCyc_GHC3_6477_MONOMER or MetaCyc_GHC3_7386_MONOMER.
- cyclobutadipyrimidine <-> DNA-Adjacent-Pyrimidines in the intracellular. MNXR61929_i (EC 4.1.99.3), encoded by MetaCyc_GHC3_5125_MONOMER.
- H2O + a (1->5)-α-L-arabinan oligosaccharide <-> beta-L-arabinofuranose in the intracellular. MNXR61714_i (EC 3.2.1.55), encoded by MetaCyc_GHC3_39_MONOMER or MetaCyc_GHC3_716_MONOMER or MetaCyc_GHC3_734_MONOMER or MetaCyc_GHC3_814_MONOMER or MetaCyc_GHC3_1322_MONOMER or MetaCyc_GHC3_2462_MONOMER or MetaCyc_GHC3_2675_MONOMER.
- cellodextrin <-> cellulose + H2O in the intracellular. MNXR49662_i (EC 3.2.1.4), encoded by MetaCyc_GHC3_18_MONOMER or MetaCyc_GHC3_38_MONOMER or MetaCyc_GHC3_588_MONOMER or MetaCyc_GHC3_631_MONOMER or MetaCyc_GHC3_653_MONOMER or MetaCyc_GHC3_676_MONOMER or MetaCyc_GHC3_688_MONOMER or MetaCyc_GHC3_731_MONOMER or MetaCyc_GHC3_780_MONOMER or MetaCyc_GHC3_781_MONOMER or MetaCyc_GHC3_879_MONOMER or MetaCyc_GHC3_1268_MONOMER or MetaCyc_GHC3_1358_MONOMER or MetaCyc_GHC3_1679_MONOMER or MetaCyc_GHC3_1938_MONOMER or MetaCyc_GHC3_1971_MONOMER or MetaCyc_GHC3_2100_MONOMER or MetaCyc_GHC3_2168_MONOMER or MetaCyc_GHC3_2243_MONOMER or MetaCyc_GHC3_2393_MONOMER or MetaCyc_GHC3_2396_MONOMER or MetaCyc_GHC3_2403_MONOMER or MetaCyc_GHC3_2433_MONOMER or MetaCyc_GHC3_2445_MONOMER or MetaCyc_GHC3_2447_MONOMER or MetaCyc_GHC3_2448_MONOMER or MetaCyc_GHC3_2460_MONOMER or MetaCyc_GHC3_3141_MONOMER or MetaCyc_GHC3_3144_MONOMER or MetaCyc_GHC3_3246_MONOMER or MetaCyc_GHC3_3255_MONOMER or MetaCyc_GHC3_3256_MONOMER or MetaCyc_GHC3_3526_MONOMER or MetaCyc_GHC3_3529_MONOMER or MetaCyc_GHC3_3545_MONOMER or MetaCyc_GHC3_3565_MONOMER or MetaCyc_GHC3_3567_MONOMER or MetaCyc_GHC3_3590_MONOMER or MetaCyc_GHC3_3638_MONOMER or MetaCyc_GHC3_3676_MONOMER or MetaCyc_GHC3_3714_MONOMER or MetaCyc_GHC3_3743_MONOMER or MetaCyc_GHC3_3844_MONOMER or MetaCyc_GHC3_4186_MONOMER or MetaCyc_GHC3_4216_MONOMER or MetaCyc_GHC3_5042_MONOMER or MetaCyc_GHC3_5357_MONOMER or MetaCyc_GHC3_5426_MONOMER or MetaCyc_GHC3_5428_MONOMER or MetaCyc_GHC3_5445_MONOMER or MetaCyc_GHC3_5451_MONOMER or MetaCyc_GHC3_5881_MONOMER or MetaCyc_GHC3_5917_MONOMER or MetaCyc_GHC3_6023_MONOMER or MetaCyc_GHC3_6239_MONOMER or MetaCyc_GHC3_6461_MONOMER or MetaCyc_GHC3_6486_MONOMER or MetaCyc_GHC3_6633_MONOMER or MetaCyc_GHC3_6887_MONOMER or MetaCyc_GHC3_7104_MONOMER or MetaCyc_GHC3_7341_MONOMER or MetaCyc_GHC3_7353_MONOMER or MetaCyc_GHC3_7355_MONOMER or MetaCyc_GHC3_7381_MONOMER.
- D-lyxose <-> D-ribulose in the intracellular. MNXR61924_i (EC 5.3.1.3), encoded by MetaCyc_GHC3_65_MONOMER.
- H(+) + D-ribulose 5-phosphate(2-) + ADP <-> ATP + D-ribulose in the intracellular. MNXR4586_i (EC 2.7.1.16, 2.7.1.47), no gene assigned.
- methanophenazine + coenzyme M + coenzyme B(3-) <-> CoM-S-S-CoB(4-) + dihydromethanophenazine in the intracellular. MNXR8196_i (EC 1.8.98.1), encoded by MetaCyc_GHC3_1574_MONOMER.
- 2 4-amino-4-deoxy-alpha-L-arabinopyranosyl ditrans,octacis-undecaprenyl phosphate + Kdo2-lipid A(6-) <-> (beta-L-Ara4N)2-(KDO)2-lipid A(2-) + 2 ditrans,octacis-undecaprenyl phosphate in the intracellular. MNXR63857_i (EC 2.4.2.43), encoded by MetaCyc_GHC3_6377_MONOMER.
- alpha-D-Manp-(1->6)-D-Manp + an N-acetyl-β-D-glucosaminyl-(1->4)-N-acetyl-β-D-glucosaminyl-[glycoprotein] <-> a α-D-mannosyl-(1->6)-β-D-mannosyl-(1->4)-N-acetyl-β-D-glucosaminyl-(1->4)-N-acetyl-β-D-glucosaminyl-[glycoprotein] + H2O in the intracellular. MNXR61695_i (EC 3.2.1.152), encoded by MetaCyc_GHC3_1376_MONOMER or MetaCyc_GHC3_7357_MONOMER.
- H2O + N-butyryl-L-homoserine lactone <-> H(+) + N-(butyryl)-L-homoserine in the intracellular. MNXR62139_i (EC 3.1.1.81), encoded by MetaCyc_GHC3_1557_MONOMER.
- AMP + RNase II substrate with no poly-A tail <-> RNase II poly-A substrate mRNA in the intracellular. MNXR24324_i (EC 3.1.13.1), encoded by MetaCyc_GHC3_4966_MONOMER.
- H2O + AAI <-> H(+) + N-(3-oxooctanoyl)-L-homoserine in the intracellular. MNXR12096_i (EC 3.1.1.81), encoded by MetaCyc_GHC3_1557_MONOMER.
- H2O + N-(3-oxohexanoyl)homoserine lactone <-> H(+) + N-(3-oxohexanoyl)-L-homoserine in the intracellular. MNXR58744_i (EC 3.1.1.81), encoded by MetaCyc_GHC3_1557_MONOMER.
- H2O + HAI-1 <-> H(+) + N-(3-hydroxybutanoyl)-L-homoserine in the intracellular. MNXR20815_i (EC 3.1.1.81), encoded by MetaCyc_GHC3_1557_MONOMER.
- H2O + an acyl-homoserine lactone <-> an acyl-L-homoserine in the intracellular. MNXR19630_i (EC 3.1.1.81), encoded by MetaCyc_GHC3_1557_MONOMER.
- nonpolar amino acid <-> an ester of hydrophobic-amino acids in the intracellular. MNXR61771_i (EC 3.4.21.111), encoded by MetaCyc_GHC3_6291_MONOMER.
- H2O + VAI-2 <-> H(+) + N-(octanoyl)-L-homoserine in the intracellular. MNXR12158_i (EC 3.1.1.81), encoded by MetaCyc_GHC3_1557_MONOMER.
- aromatic amino acid <-> an ester of aromatic amino acids in the intracellular. MNXR49770_i (EC 3.4.21.111), encoded by MetaCyc_GHC3_6291_MONOMER.
- H2O + N-(3-oxododecanoyl)homoserine lactone <-> H(+) + N-(3-oxododecanoyl)-L-homoserine in the intracellular. MNXR12095_i (EC 3.1.1.81), encoded by MetaCyc_GHC3_1557_MONOMER.
- sedoheptulose 7-phosphate(2-) <-> D-glycero-D-manno-heptose 7-phosphate in the intracellular. D-glycero-beta-D-manno-heptose-7-phosphate aldose-ketose-isomerase (EC 5.3.1.28), encoded by MetaCyc_GHC3_2571_MONOMER.
- an oligosaccharide + a fucose + a fucose sulfate <-> a fucoidan + H2O in the intracellular. MNXR61709_i (EC 3.2.1.44), encoded by MetaCyc_GHC3_1491_MONOMER or MetaCyc_GHC3_1716_MONOMER or MetaCyc_GHC3_2390_MONOMER or MetaCyc_GHC3_2434_MONOMER or MetaCyc_GHC3_3651_MONOMER or MetaCyc_GHC3_3793_MONOMER or MetaCyc_GHC3_5431_MONOMER or MetaCyc_GHC3_7354_MONOMER.
- a DNA containing pyrimidine dimer + H2O <-> a DNA containing abasic site in the intracellular. MNXR61737_i (EC 3.2.2.17), encoded by MetaCyc_GHC3_2546_MONOMER.
- a 3'-terminal unsaturated sugar + a 5'-phosphopolynucleotide <-> a DNA containing abasic site in the intracellular. MNXR20028_i (EC 4.2.99.18), encoded by MetaCyc_GHC3_533_MONOMER or MetaCyc_GHC3_6721_MONOMER or MetaCyc_GHC3_6782_MONOMER.
- alpha-L-fucopyranose + fragments of immunoglobuline G glycopeptide <-> an immunoglobulin G glycopeptide + H2O in the intracellular. MNXR61684_i (EC 3.2.1.127), encoded by MetaCyc_GHC3_1491_MONOMER or MetaCyc_GHC3_1716_MONOMER or MetaCyc_GHC3_2390_MONOMER or MetaCyc_GHC3_2434_MONOMER or MetaCyc_GHC3_3651_MONOMER or MetaCyc_GHC3_3793_MONOMER or MetaCyc_GHC3_5431_MONOMER or MetaCyc_GHC3_7354_MONOMER.
- H2O + an N-acetyl-D-galactosalaminyl-[glycoprotein] <-> Polysaccharide + N-acetyl-beta-D-galactosamine in the intracellular. MNXR62415_i (EC 3.2.1.52), encoded by MetaCyc_GHC3_3995_MONOMER or MetaCyc_GHC3_4411_MONOMER or MetaCyc_GHC3_6712_MONOMER or MetaCyc_GHC3_7342_MONOMER.
- N-acetyl-beta-D-galactosamine + 5-dehydro-4-deoxy-D-glucuronate <-> 4-deoxy-beta-D-gluc-4-enuronosyl-(1->3)-N-acetyl-D-galactosamine + H2O in the intracellular. MNXR21971_i (EC 3.2.1.179), encoded by MetaCyc_GHC3_3016_MONOMER.
- H2O + 2-acetamido-2-deoxy-3-O-(4-deoxy-alpha-L-threo-hex-4-enopyranosyluronate)-4-O-sulfonato-D-galactopyranose(2-) <-> H(+) + 4-deoxy-beta-D-gluc-4-enuronosyl-(1->3)-N-acetyl-D-galactosamine + sulfate in the intracellular. 4-Deoxy-beta-D-gluc-4-enuronosyl-(1,3)-N-acetyl-D-galactosamine-4-sulfate 4-sulfohydrolase (EC 3.1.6.9), no gene assigned.
- H2O + 2-acetamido-2-deoxy-3-O-(4-deoxy-alpha-L-threo-hex-4-enopyranosyluronate)-6-O-sulfonato-D-galactopyranose(2-) <-> H(+) + 4-deoxy-beta-D-gluc-4-enuronosyl-(1->3)-N-acetyl-D-galactosamine + sulfate in the intracellular. 4-Deoxy-beta-D-gluc-4-enuronosyl-(1,3)-N-acetyl-D-galactosamine-6-sulfate 6-sulfohydrolase (EC 3.1.6.10), no gene assigned.
- H2O + methylacrylyl-CoA <-> 3-hydroxy-2-methylpropanoyl-CoA(4-) in the intracellular. MNXR62029_i (EC 4.2.1.17), encoded by MetaCyc_GHC3_5688_MONOMER or MetaCyc_GHC3_6142_MONOMER or MetaCyc_GHC3_6269_MONOMER.
- a protein with oxidized disulfide bonds <-> a protein with reduced sulfide groups in the intracellular. MNXR20312_i, encoded by MetaCyc_GHC3_20_MONOMER or MetaCyc_GHC3_986_MONOMER or MetaCyc_GHC3_1442_MONOMER or MetaCyc_GHC3_2125_MONOMER or MetaCyc_GHC3_2285_MONOMER or MetaCyc_GHC3_7324_MONOMER.
- a 1,6-β-D-glucan + H2O <-> a (1→6)-β-linked oligosaccharide in the intracellular. MNXR61723_i (EC 3.2.1.75), encoded by MetaCyc_GHC3_677_MONOMER or MetaCyc_GHC3_6236_MONOMER.
- H2O + 1,6-anhydro-N-acetyl-beta-muramate + ATP <-> H(+) + N-acetyl-beta-muramate 6-phosphate + ADP in the intracellular. ATP:1,6-anhydro-N-acetylmuramate 6-phosphotransferase (EC 2.7.1.170), encoded by MetaCyc_GHC3_7088_MONOMER.
- an epoxyqueuosine34 in tRNA <-> queuosine at position 34 of a tRNA in the intracellular. MNXR49556_i, encoded by MetaCyc_GHC3_972_MONOMER.
- H2O + a protein L-serine phosphate <-> a [protein]-L-serine + phosphate in the intracellular. MNXR24087_i (EC 3.1.3.-), encoded by MetaCyc_GHC3_4844_MONOMER.
- 1-ammonio-1-deoxy-scyllo-inositol + 2-oxoglutaramate <-> L-glutamine zwitterion + 2D-2,3,5/4,6-pentahydroxycyclohexanone in the intracellular. MNXR36807_i (EC 2.6.1.50), encoded by MetaCyc_GHC3_5079_MONOMER or MetaCyc_GHC3_6307_MONOMER or MetaCyc_GHC3_6837_MONOMER.
- double-stranded DNA <-> a 5' phosphodinucleotide + a 5'-phosphooligonucleotide in the intracellular. MNXR61645_i (EC 3.1.21.1), encoded by MetaCyc_GHC3_4834_MONOMER.
- a DNA containing a apyrimidinic site <-> a damaged DNA pyrimidine in the intracellular. MNXR24138_i (EC 4.2.99.18), encoded by MetaCyc_GHC3_533_MONOMER or MetaCyc_GHC3_6782_MONOMER.
- CMP + H2O <-> cytidine + phosphate in the intracellular. RXN-14026, encoded by MetaCyc_GHC3_126_MONOMER or MetaCyc_GHC3_4648_MONOMER.
- beta-lactam + H2O <-> a substituted β-amino acid in the intracellular. beta-Lactamhydrolase (EC 3.5.2.6), encoded by MetaCyc_GHC3_189_MONOMER or MetaCyc_GHC3_652_MONOMER or MetaCyc_GHC3_984_MONOMER or MetaCyc_GHC3_1018_MONOMER or MetaCyc_GHC3_1161_MONOMER or MetaCyc_GHC3_1739_MONOMER or MetaCyc_GHC3_1832_MONOMER or MetaCyc_GHC3_2094_MONOMER or MetaCyc_GHC3_2116_MONOMER or MetaCyc_GHC3_2332_MONOMER or MetaCyc_GHC3_2688_MONOMER or MetaCyc_GHC3_2836_MONOMER or MetaCyc_GHC3_3313_MONOMER or MetaCyc_GHC3_3728_MONOMER or MetaCyc_GHC3_3900_MONOMER or MetaCyc_GHC3_4422_MONOMER or MetaCyc_GHC3_5717_MONOMER or MetaCyc_GHC3_6398_MONOMER or MetaCyc_GHC3_6532_MONOMER or MetaCyc_GHC3_6533_MONOMER or MetaCyc_GHC3_6535_MONOMER or MetaCyc_GHC3_6762_MONOMER or MetaCyc_GHC3_6884_MONOMER or MetaCyc_GHC3_6956_MONOMER or MetaCyc_GHC3_7044_MONOMER or MetaCyc_GHC3_7267_MONOMER or MetaCyc_GHC3_7281_MONOMER.
- H2O + phosphatidylglycerophosphate (1-octadecenoyl(9Z), 2-palmitoyl) <-> phosphate + 1-18:1-2-16:0-phosphatidylglycerol in the intracellular. MNXR62919_i (EC 3.1.3.27), encoded by MetaCyc_GHC3_1309_MONOMER.
- H2O + a tRNA precursor <-> mature tRNA + a single-stranded oligoribonucleotide in the intracellular. MNXR61653_i (EC 3.1.26.11), encoded by MetaCyc_GHC3_4564_MONOMER.
- H2O + chitin <-> chitodextrin in the intracellular. MNXR61689_i (EC 3.2.1.14), encoded by MetaCyc_GHC3_782_MONOMER or MetaCyc_GHC3_4516_MONOMER.
- H2O + chitodextrin <-> beta-D-GlcpNAc-(1->4)-beta-D-GlcpNAc-(1->4)-beta-D-GlcpNAc in the intracellular. MNXR62644_i (EC 3.2.1.14), encoded by MetaCyc_GHC3_782_MONOMER or MetaCyc_GHC3_4516_MONOMER.
- DNA combined with exogenous DNA to form a recombinational junction <-> resolution of recombinational junction formation of two intact strands in the intracellular. MNXR19655_i (EC 3.1.22.4), encoded by MetaCyc_GHC3_4472_MONOMER.
- H2O + peptidoglycan D-alanyl-DAP crosslink <-> peptidoglycan tetrapeptide, glycan chain 1 + peptidoglycan tetrapeptide, glycan chain 2 in the intracellular. MNXR49853_i (EC 3.4.-.-), encoded by MetaCyc_GHC3_4453_MONOMER.
- a glycol <-> an epoxide + H2O in the intracellular. MNXR6607_i (EC 3.3.2.10), encoded by MetaCyc_GHC3_2272_MONOMER.
- H2O + mannan <-> mannotetraose in the intracellular. MNXR61726_i (EC 3.2.1.78), encoded by MetaCyc_GHC3_4433_MONOMER.
- glycine + L-tyrosine zwitterion + L-aspartate(1-) + L-lysinium(1+) + L-threonine zwitterion + L-isoleucine zwitterion + L-leucine zwitterion + L-valine zwitterion + L-argininium(1+) + L-asparagine zwitterion + glutamate(1-) + L-glutamine zwitterion + L-proline + L-histidine zwitterion + L-alanine zwitterion + L-serine + L-cysteine zwitterion + L-methionine zwitterion + L-phenylalanine + L-tryptophan zwitterion + AMP + GMP(3-) + CMP + UMP(2-) + dAMP + dGMP(2-) + dCMP(2-) + dTMP + glycogen + ATP -> ADP + phosphate + biomass in the biomass. BIOMASS_REACTION, no gene assigned.
- 5-dehydro-4-deoxy-D-glucuronate <-> 4-deoxy-β-L-threo-hex-4-enopyranuronose in the intracellular. MNXR62706_i, no gene assigned.
- H2O + 2-acetamido-2-deoxy-3-O-(4-deoxy-alpha-L-threo-hex-4-enopyranosyluronate)-6-O-sulfonato-D-galactopyranose(2-) <-> N-acetyl-beta-D-galactosamine 6-sulfate + 5-dehydro-4-deoxy-D-glucuronate in the intracellular. MNXR21970_i (EC 3.2.1.180), encoded by MetaCyc_GHC3_3016_MONOMER.
- 2-acetamido-2-deoxy-3-O-(4-deoxy-alpha-L-threo-hex-4-enopyranosyluronate)-4-O-sulfonato-D-galactopyranose(2-) <-> dermatan sulfate in the intracellular. MNXR36972_i (EC 4.2.2.19, 4.2.2.20), encoded by MetaCyc_GHC3_5282_MONOMER.
- 2-acetamido-2-deoxy-3-O-(4-deoxy-alpha-L-threo-hex-4-enopyranosyluronate)-4-O-sulfonato-D-galactopyranose(2-) + dermatan sulfate <-> dermatan sulfate in the intracellular. MNXR37431_i (EC 4.2.2.21), no gene assigned.
- chondroitin 6'-sulfate <-> 2-acetamido-2-deoxy-3-O-(4-deoxy-alpha-L-threo-hex-4-enopyranosyluronate)-6-O-sulfonato-D-galactopyranose(2-) in the intracellular. MNXR62405_i (EC 4.2.2.20, 4.2.2.5), encoded by MetaCyc_GHC3_3016_MONOMER.
- chondroitin 6'-sulfate <-> 2-acetamido-2-deoxy-3-O-(4-deoxy-alpha-L-threo-hex-4-enopyranosyluronate)-6-O-sulfonato-D-galactopyranose(2-) + chondroitin 6'-sulfate in the intracellular. MNXR62413_i (EC 4.2.2.21), no gene assigned.
- chondroitin 4'-sulfate <-> 2-acetamido-2-deoxy-3-O-(4-deoxy-alpha-L-threo-hex-4-enopyranosyluronate)-4-O-sulfonato-D-galactopyranose(2-) + chondroitin 4'-sulfate in the intracellular. MNXR36974_i (EC 4.2.2.21), no gene assigned.
- chondroitin 4'-sulfate <-> 2-acetamido-2-deoxy-3-O-(4-deoxy-alpha-L-threo-hex-4-enopyranosyluronate)-4-O-sulfonato-D-galactopyranose(2-) in the intracellular. MNXR36973_i (EC 4.2.2.20, 4.2.2.5), encoded by MetaCyc_GHC3_3016_MONOMER.
- polypeptide <-> 2 polypeptide in the intracellular. MNXR19827_i (EC 3.4.11.-, 3.4.11.2, 3.4.21.-), encoded by MetaCyc_GHC3_5523_MONOMER.
- H2O + protein polypeptide chain <-> aspartate(1-) + protein polypeptide chain in the intracellular. MNXR61766_i (EC 3.4.19.5), encoded by MetaCyc_GHC3_3230_MONOMER.
- ATP + protein polypeptide chain <-> a phosphoprotein + ADP in the intracellular. ATP:protein phosphotransferase (EC 2.7.1.13, 2.7.11.1, 2.7.11.10, 2.7.11.11, 2.7.11.12, 2.7.11.13, 2.7.11.17, 2.7.11.21, 2.7.11.22, 2.7.11.24, 2.7.11.25, 2.7.11.30, 2.7.11.8, 2.7.11.9, 2.7.12.1, 2.7.12.2), encoded by MetaCyc_GHC3_1788_MONOMER or MetaCyc_GHC3_2714_MONOMER or MetaCyc_GHC3_4843_MONOMER.
- ATP + long chain polyphosphate <-> long chain polyphosphate + ADP in the intracellular. MNXR20651_i (EC 2.7.4.1), encoded by MetaCyc_GHC3_1213_MONOMER or MetaCyc_GHC3_2606_MONOMER or MetaCyc_GHC3_7329_MONOMER.